One subsystem of 525284.18 (emmamglass/Gardnerella_Pangenome), a genome-scale metabolic model of Gardnerella vaginalis ATCC 14019: 6 reactions and 6 genes.
The model file names no subsystems; reactions are grouped by the subsystem or pathway that their identifiers have in BiGG, VMH, KEGG or MetaCyc, so a group may be only a fragment of its pathway.
The model names genes by KEGG entries, such as tts:Ththe16_1193. These are probably homologs, not this organism's own genes.

1. Phsophatidyl-L-serine carboxy-lyase, EC 4.1.1.65
   ps_BS + H+ <=> Phosphatidylethanolamine + CO2  (cytosol)
   Genes: tts:Ththe16_1193

2. CTP:phosphatidate cytidyltransferase, EC 2.7.7.41
   CTP + 1,2-diacyl-sn-glycerol 3-phosphate <=> PPi + CDP-diacylglycerol  (cytosol)
   Genes: gvg:HMPREF0421_20811

3. CDPdiacylglycerol:sn-glycerol-3-phosphate 3-phosphatidyltransferase, EC 2.7.8.5
   Glycerol-3-phosphate + CDP-diacylglycerol <=> CMP + Phosphatidylglycerophosphate + H+  (cytosol)
   Genes: gvg:HMPREF0421_20860 or gvg:HMPREF0421_20870

4. Cdp-Diacylglycerol:Phosphatidylglycerol 3-Phosphatidyltransferase, EC 2.7.8.-
   CDP-diacylglycerol + Phosphatidylglycerol <=> Cardiolipin + CMP + H+  (cytosol)
   Genes: gvg:HMPREF0421_20814

5. 1.1.1.8-RXN, EC 1.1.1.94
   NAD + Glycerol-3-phosphate <=> NADH + H+ + Glycerone-phosphate  (cytosol)
   Genes: gvg:HMPREF0421_20312

6. Glycerol-3-Phosphate Dehydrogenase (Nad(P)+)-(Nadp), EC 1.1.1.94
   NADP + Glycerol-3-phosphate <=> NADPH + H+ + Glycerone-phosphate  (cytosol)
   Genes: gvg:HMPREF0421_20312

Subsystem: Glycerophospholipid metabolism